Pathway: Cell cycle - Caulobacter - Sulfitobacter sp. PM12
KEGG pathway sulp04112
Organism: Sulfitobacter sp. PM12 (Prokaryotes > Bacteria > Alphaproteobacteria > Sulfitobacter)
The steps and any description are KEGG's general ones. This genome's genes are matched to them by orthology.
Only part of this genome's gene assignments is listed here.
Class: Cellular Processes > Cell growth and death

## Genes
  lon (AADW22_08240): ATP-dependent Lon protease [K01338; EC 3.4.21.53]
  dnaA (AADW22_00005): chromosomal replication initiator protein [K02313]
  ftsZ (AADW22_11650): cell division protein FtsZ [K03531]
  clpX (AADW22_07650): ATP-dependent Clp protease ATP-binding subunit ClpX [K03544]
  ftsW (AADW22_11700): peptidoglycan glycosyltransferase [K03588; EC 2.4.99.28]
  ftsA (AADW22_11655): cell division protein FtsA [K03590]
  rseP (AADW22_09410): regulator of sigma E protease [K11749; EC 3.4.24.-]
